One subsystem of AGORA2 Aeromonas dhakensis 277, a genome-scale metabolic model of Aeromonas dhakensis 277, version 2.01: 25 reactions and 58 genes.

- Aminoacetaldehyde + H2O + NAD+ <-> Glycine + 2 H+ + NADH in the cytosol. aldehyde dehydrogenase (aminoacetaldehyde, nad[c]) (EC 1.2.1.3), encoded by F883_RS0103215 or WP_026142069.1 or F883_RS0120730 or F883_RS0122065.
- Acyl coenzyme A + H2O <-> R total + CoA + 2 H+ in the cytosol. Acyl-CoA hydrolase, encoded by F883_RS0103880.
- (R)-Acetoin <-> (S)-Acetoin in the cytosol. (R)-Acetoin racemase, encoded by WP_010633199.1 or F883_RS0115370.
- CO2 + NADH + Succinyl-CoA -> 2-Oxoglutarate + CoA + NAD+ in the cytosol. 2-Oxogluterate synthase (EC 1.2.4.2, 1.8.1.4, 2.3.1.61), encoded by F883_RS0108195 or F883_RS0108200 or WP_026142026.1.
- D-Glyceraldehyde + H+ + NADH <-> Glycerol + NAD+ in the cytosol. alcohol dehydrogenase (glycerol) (EC 1.1.1.1), encoded by (WP_017786521.1 or WP_017786309.1 or F883_RS0102970 or WP_026142083.1 or WP_017786549.1 or F883_RS0103200 or F883_RS0105020) or WP_026141953.1.
- (S)-lactaldehyde + NAD+ -> H+ + methylglyoxal + NADH in the cytosol. Alcohol Dehydrogenase (L-Lactaldehyde) (EC 1.1.1.21, 1.1.1.6), encoded by WP_026141953.1.
- Reduced glutathione + methylglyoxal -> (R)-S-lactoylglutathionate(1-) in the cytosol. Lactoylglutathione Lyase (EC 4.4.1.5), encoded by WP_017764205.1 or F883_RS0104895.
- H2O + (R)-S-lactoylglutathionate(1-) -> Reduced glutathione + H+ + D-lactate in the cytosol. Hydroxyacylglutathione Hydrolase (EC 3.1.2.6), encoded by F883_RS0103505 or WP_017781805.1.
- 2 Ferricytochrome c + D-lactate -> 2 Ferrocytochrome C + 2 H+ + Pyruvate in the cytosol. D-Lactate dehydrogenase irreversible (EC 1.1.2.4, 1.1.2.5), encoded by F883_RS0107230.
- 2-Oxobutanoate + H+ + Pyruvate -> (S)-2-Aceto-2-hydroxybutanoate + CO2 in the cytosol. 2-aceto-2-hydroxybutanoate synthase (EC 2.2.1.6), encoded by WP_017787029.1 or WP_017788712.1 or WP_017764087.1.
- D-lactate + NAD+ <-> H+ + NADH + Pyruvate in the cytosol. D-Lactate Dehydrogenase (EC 1.1.1.28), encoded by F883_RS0107230 or F883_RS0107230.
- CoA + Pyruvate -> Acetyl-CoA + Formate in the cytosol. pyruvate formate lyase (EC 2.3.1.54), encoded by (F883_RS0108260 or F883_RS0115110 or F883_RS0121360 or F883_RS0100805) or (F883_RS0121355 or F883_RS0104210 or F883_RS0100800).
- Acetaldehyde + CoA + NAD+ <-> Acetyl-CoA + H+ + NADH in the cytosol. acetaldehyde dehydrogenase (acetylating) (EC 1.2.1.10), encoded by WP_017788628.1 or (F883_RS22760 or F883_RS0105020).
- Acetyl-CoA + Carboxybiotin-carboxyl-carrier protein -> Holocarboxylase (biotin covalent bound to Lys residue of apoC) + Malonyl-CoA in the cytosol. Acetyl-CoA:carbon-dioxide ligase (ADP-forming) (EC 6.4.1.2), encoded by F883_RS0104520 and F883_RS0113970.
- Acetyl-CoA + CO2 + Reduced ferredoxin <-> CoA + Oxidized ferredoxin + H+ + Pyruvate in the cytosol. Pyruvate-flavodoxin oxidoreductase (EC 1.2.7.-) (EC 1.2.7.1), encoded by F883_RS0103145 or F883_RS0115315.
- Acetyl-CoA + phosphate <-> Acetyl phosphate + CoA in the cytosol. phosphotransacetylase (EC 2.3.1.8), encoded by F883_RS0112655 or WP_017763828.1.
- Acetate + ATP <-> Acetyl phosphate + ADP in the cytosol. acetate kinase (EC 2.7.2.1), encoded by F883_RS0112220 or WP_005304795.1 or F883_RS0112660 or WP_005304335.1.
- Acetyl phosphate + H2O -> Acetate + H+ + phosphate in the cytosol. acylphosphatase (2) (EC 3.6.1.7), encoded by F883_RS0116455.
- Acetate + Diphosphate -> Acetyl phosphate + phosphate in the cytosol. Pyrophosphate:acetate phosphotransferase, encoded by WP_017788127.1 or WP_010635806.1 or F883_RS0107500.
- D-lactate + Ubiquinone-8 -> Pyruvate + Ubiquinol-8 in the cytosol. D-lactate dehydrogenase (EC 1.1.2.4), encoded by F883_RS0107230.
- glycerone + Phosphoenolpyruvate -> Dihydroxyacetone phosphate + Pyruvate in the cytosol. Dihydroxyacetone phosphotransferase (EC 2.7.1.121), encoded by F883_RS0115075 or F883_RS0115075 or F883_RS0115075 or F883_RS0115080 or F883_RS0115075 or F883_RS0115085.
- Dihydroxyacetone phosphate -> methylglyoxal + phosphate in the cytosol. Methylglyoxal Synthase (EC 4.2.3.3), encoded by F883_RS0117570 or WP_005305534.1.
- L-lactate -> Acetaldehyde + Formate in the cytosol. S lactate acetaldehyde lyase formate forming, encoded by F883_RS0111725.
- L-malate + NADP+ -> CO2 + NADPH + Pyruvate in the cytosol. Malic Enzyme (NADP) (EC 1.1.1.40), encoded by F883_RS0107060.
- CO2 + H2O + Phosphoenolpyruvate -> H+ + Oxaloacetate + phosphate in the cytosol. phosphoenolpyruvate carboxylase (EC 4.1.1.31), encoded by F883_RS0110710 or WP_005308531.1.

Subsystem: Pyruvate metabolism